One subsystem of EMBL GEMs Tyzzerella nexilis DSM 1787, a genome-scale metabolic model of Tyzzerella nexilis DSM 1787: 6 reactions and 5 genes.
The model file names no subsystems; reactions are grouped by the subsystem or pathway that their identifiers have in BiGG, VMH, KEGG or MetaCyc, so a group may be only a fragment of its pathway.

1. Dihydroxy acid dehydratase  2 3 dihydroxy 3 methylpentanoate
   (R)-2,3-Dihydroxy-3-methylpentanoate => H2O + R 2 Oxo 3 methylpentanoate  (cytosol)
   Genes: ilvD [WP_004612338_1]

2. Isoleucine dehydrogenase, EC 1.4.1.20, 1.4.1.9
   H2O + L-Isoleucine + NAD+ <=> H+ + NADH + Ammonium + R 2 Oxo 3 methylpentanoate  (cytosol)

3. Imidazole glycerol 3 phosphate synthase, EC 2.4.2.-, 4.1.3.-, 4.3.2.
   L-Glutamine + 5-[(5-phospho-1-deoxyribulos-1-ylamino)methylideneamino]-1-(5-phosphoribosyl)imidazole-4-carboxamide => 5-Amino-1-(5-Phospho-D-ribosyl)imidazole-4-carboxamide + D-erythro-1-(Imidazol-4-yl)glycerol 3-phosphate + L-Glutamate + 2 H+  (cytosol)
   Genes: hisF [WP_004614845_1]

4. Imidazoleglycerol phosphate dehydratase, EC 4.2.1.19
   D-erythro-1-(Imidazol-4-yl)glycerol 3-phosphate + H+ => H2O + 3-(Imidazol-4-yl)-2-oxopropyl phosphate  (cytosol)
   Genes: hisB [WP_044987698_1]

5. Histidinol phosphate transaminase, EC 2.6.1.9
   L-Glutamate + 3-(Imidazol-4-yl)-2-oxopropyl phosphate => 2-Oxoglutarate + H+ + L-Histidinol phosphate  (cytosol)
   Genes: hisH [WP_004614846_1]

6. Phosphoribosyl AMP cyclohydrolase, EC 3.5.4.19
   H+ + H2O + 1-(5-Phosphoribosyl)-AMP => 1-(5-Phosphoribosyl)-5-[(5-phosphoribosylamino)methylideneamino]imidazole-4-carboxamide  (cytosol)
   Genes: hisIE [WP_004613741_1]

Subsystem: Amino acids and related molecules